Cardiolipin Biosynthesis CL(a-15:0/19:0/19:0/20:0) (SMP0327950)

Organism: Mus musculus
Category: Metabolite Pathway / Metabolic
Propagated by homology from SMP0245434

Description:
Cardiolipin (CL) is an important component of the inner mitochondrial membrane where it constitutes about 20% of the total lipid composition. It is essential for the optimal function of numerous enzymes that are involved in mitochondrial energy metabolism (Wikipedia). Cardiolipin biosynthesis occurs mainly in the mitochondria, but there also exists an alternative synthesis route for CDP-diacylglycerol that takes place in the endoplasmic reticulum. This second route may supplement this pathway. All membrane-localized enzymes are coloured dark green in the image. First, dihydroxyacetone phosphate (or glycerone phosphate) from glycolysis is used by the cytosolic enzyme glycerol-3-phosphate dehydrogenase [NAD(+)] to synthesize sn-glycerol 3-phosphate. Second, the mitochondrial outer membrane enzyme glycerol-3-phosphate acyltransferase esterifies an acyl-group to the sn-1 position of sn-glycerol 3-phosphate to form 1-acyl-sn-glycerol 3-phosphate (lysophosphatidic acid or LPA). Third, the enzyme 1-acyl-sn-glycerol-3-phosphate acyltransferase converts LPA into phosphatidic acid (PA or 1,2-diacyl-sn-glycerol 3-phosphate) by esterifying an acyl-group to the sn-2 position of the glycerol backbone. PA is then transferred to the inner mitochondrial membrane to continue cardiolipin synthesis. Fourth, magnesium-dependent phosphatidate cytidylyltransferase catalyzes the conversion of PA into CDP-diacylglycerol. Fifth, CDP-diacylglycerol--glycerol-3-phosphate 3-phosphatidyltransferase synthesizes phosphatidylglycerophosphate (PGP). Sixth, phosphatidylglycerophosphatase and protein-tyrosine phosphatase dephosphorylates PGP to form phosphatidylglycerol (PG). Last, cardiolipin synthase catalyzes the synthesis of cardiolipin by transferring a phosphatidyl group from a second CDP-diacylglycerol to PG. It requires a divalent metal cation cofactor.

Reactions among these elements:
1. Dihydroxyacetone phosphate + NADH => Glycerol 3-phosphate + NAD; catalysed by Glycerol-3-phosphate dehydrogenase [NAD(+)], cytoplasmic (Gpd1)

Proteins:
Glycerol-3-phosphate dehydrogenase [NAD(+)], cytoplasmic (Gpd1, P13707); Glycerol-3-phosphate dehydrogenase [NAD(+)], cytoplasmic (Gpd1, Q5DTS5); Glycerol-3-phosphate acyltransferase

Genes in the diagram:
Gpam

Metabolites:
Anteisopentadecanoyl-CoA; Coenzyme A; Dihydroxyacetone phosphate; Glycerol 3-phosphate; Hydrogen Ion; NAD; NADH

References:
PMID 3027100, PMID 3755721, PMID 3015943, PMID 1721057, PMID 16682971, PMID 16141072